glycolysis I (from glucose 6-phosphate) in an organism that the file does not name
Subsystem of halo_metacycmodel_60 (Halo-GEM), a genome-scale metabolic model of an organism that the file does not name. It holds 9 reactions and 13 genes.

1. glyceraldehyde-3-phosphate dehydrogenase;NAD-dependent glyceraldehyde-3-phosphate dehydrogenase;NAD+-dependent glyceraldehyde-3-phosphate dehydrogenase;glyceraldehyde 3-phosphate dehydrogenase (GAPOXNPHOSPHN-RXN), EC 1.2.1.12
   D-glyceraldehyde 3-phosphate + NAD+ + phosphate <-> 3-phospho-D-glyceroyl-phosphate + NADH + H+  (system)
   Genes: g3270 or g3579

2. phosphoglycerate kinase;3-phosphoglycerate kinase (PHOSGLYPHOS-RXN), EC 2.7.2.3
   ATP + 3-phospho-D-glycerate <-> ADP + 3-phospho-D-glyceroyl-phosphate  (system)
   Genes: g1978

3. 2,3-bisphosphoglycerate-independent phosphoglycerate mutase;2,3-bisphosphoglycerate-dependent phosphoglycerate mutase;cofactor-independent phosphoglycerate mutase (3PGAREARR-RXN), EC 5.4.2.12
   2-phospho-D-glycerate <-> 3-phospho-D-glycerate  (system)
   Genes: g1959 or g3441

4. enolase;phosphoglycerate enolase;phosphopyruvate hydratase (2PGADEHYDRAT-RXN), EC 4.2.1.11
   2-phospho-D-glycerate <-> phosphoenolpyruvate + H2O  (system)
   Genes: g2690

5. phosphoenolpyruvate synthetase;pyruvate, water dikinase (PEPSYNTH-RXN), EC 2.7.9.2
   ATP + pyruvate + H2O <-> AMP + phosphoenolpyruvate + 2 H+ + phosphate  (system)
   Genes: g3685

6. pyruvate kinase (PEPDEPHOS-RXN), EC 2.7.1.40
   ADP + phosphoenolpyruvate + H+ -> ATP + pyruvate  (system)
   Genes: g1087 or g3400

7. triose phosphate isomerase;D-glyceraldehyde-3-phosphate aldose-ketose-isomerase;triosephosphate isomerase;triose-phosphate isomerase (TRIOSEPISOMERIZATION-RXN), EC 5.3.1.1
   D-glyceraldehyde 3-phosphate <-> glycerone phosphate  (system)
   Genes: g2289

8. phosphohexose isomerase;phosphoglucose isomerase;glucose-6-phosphate isomerase;Glucose-6-phosphate isomerase;glucose 6-phosphate isomerase (PGLUCISOM-RXN), EC 5.3.1.9
   D-glucose-6-phosphate <-> beta-D-fructofuranose 6-phosphate  (system)
   Genes: g0457 or g3393

9. 6-phosphofructokinase;6-phosphofructose kinase (6PFRUCTPHOS-RXN), EC 2.7.1.11
   ATP + beta-D-fructofuranose 6-phosphate -> ADP + beta-D-fructose 1,6-bisphosphate + H+  (system)
   Genes: g0074

Genes: g3270, g3579, g0074, g1959, g3441, g2690, g2289, g1978, g0457, g3393, g3685, g1087, g3400